One subsystem of SRR9206144.asm1 (Gibbons-Lab/2021_microbiome_course_data), a genome-scale metabolic model of an organism or community that the file does not name: 23 reactions and 27 genes.
The model file names no subsystems; reactions are grouped by the subsystem or pathway that their identifiers have in BiGG, VMH, KEGG or MetaCyc, so a group may be only a fragment of its pathway.

- 2-Amino-4-hydroxy-6-(erythro-1,2,3-trihydroxypropyl)dihydropteridine triphosphate + 3 H2O -> Dihydroneopterin + 2 H+ + 3 Phosphate in the cytosol. Alkaline phosphatase (Dihydroneopterin), encoded by k141_63_12.
- H2O + Thiamin -> 4-Amino-5-hydroxymethyl-2-methylpyrimidine + 4-Methyl-5-(2-hydroxyethyl)-thiazole + H+ in the cytosol. Aminopyrimidine aminohydrolase, no gene assigned.
- GTP + 3 H2O -> 2 5 Diamino 6 hydroxy 4 5 phosphoribosylamino pyrimidine + Formate + 2 H+ + Diphosphate in the cytosol. GTP cyclohydrolase II, encoded by k141_118_30.
- ATP + GTP -> AMP + Guanosine 3'-diphosphate 5'-triphosphate + H+ in the cytosol. ATP:GTP 3'-diphosphotransferase (EC 2.7.6.5), encoded by k141_113_9.
- 6-hydroxymethyl dihydropterin + ATP -> 6-hydroxymethyl-dihydropterin pyrophosphate + AMP + H+ in the cytosol. 6-hydroxymethyl-dihydropterin pyrophosphokinase, encoded by k141_127_100.
- ATP + H+ + Lipoate -> Lipoyl-AMP + Diphosphate in the cytosol. Lipoate-ATP adenylate transferase, encoded by k141_99_26.
- ATP + R Mevalonate -> R 5 Phosphomevalonate + ADP + H+ in the cytosol. Mevalonate kinase (atp), encoded by k141_0_29.
- H2O + NMN -> Phosphate + N Ribosylnicotinamide in the cytosol. Nicotinamide ribonucleotide phosphohydrolase, encoded by k141_26_32.
- Phosphate + N Ribosylnicotinamide <-> Nicotinamide + Alpha-D-Ribose 1-phosphate + H+ in the cytosol. Purine-nucleoside phosphorylase, encoded by k141_112_22.
- Nicotinate D-ribonucleoside + Phosphate <-> Nicotinate + Alpha-D-Ribose 1-phosphate + H+ in the cytosol. Nucleotide phosphatase, encoded by k141_112_22.
- Beta-Alanine + ATP + (R)-Pantoate -> AMP + (R)-Pantothenate + Diphosphate + H+ in the cytosol. Pantothenate synthase, encoded by k141_128_33.
- D-4'-Phosphopantothenate + CTP + L-Cysteine -> N-((R)-4-Phosphopantothenoyl)-L-cysteine + CMP + Diphosphate + H+ in the cytosol. Phosphopantothenate-cysteine ligase, encoded by k141_67_6.
- ATP + Pyridoxal -> ADP + Pyridoxal 5'-phosphate + H+ in the cytosol. Pyridoxal kinase, encoded by k141_47_5.
- ATP + Riboflavin C17H20N4O6 -> ADP + FMN C17H19N4O9P + H+ in the cytosol. Riboflavin kinase, encoded by k141_7_26.
- ATP + FMN C17H19N4O9P + H+ -> FAD + Diphosphate in the cytosol. FMN adenylyltransferase, encoded by k141_7_26.
- 4-(1-D-Ribitylamino)-5-aminouracil + 3,4-dihydroxy-2-butanone 4-phosphate -> 6,7-Dimethyl-8-(1-D-ribityl)lumazine + 2 H2O + Phosphate in the cytosol. Riboflavin synthase, encoded by k141_128_12.
- Fe2+ + Staphyloferrin A <-> Iron bound extracellular staphyloferrin A in the extracellular space. Staphyloferrin A Mediated Iron Acquisition, encoded by k141_22_5.
- Fe2+ + Staphyloferrin B <-> Iron bound extracellular staphyloferrin B in the extracellular space. Staphyloferrin B Mediated Iron Acquisition, encoded by k141_22_5.
- 2 Superoxide anion + 2 H+ -> Hydrogen peroxide + O2 in the cytosol. Superoxide dismutase, encoded by k141_115_6.
- Hydrogen peroxide + Reduced thioredoxin -> 2 H2O + Oxidized thioredoxin in the cytosol. Hydrogen peroxide reductase (thioredoxin) (EC 1.11.1.15, 1.11.1.16), encoded by k141_101_46 or k141_110_83 or k141_132_123 or k141_142_15 or k141_27_19 or k141_60_14 or (k141_101_46 and k141_144_28) or (k141_110_83 and k141_27_19) or (k141_110_83 and k141_60_14) or (k141_142_15 and k141_144_28) or (k141_142_15 and k141_27_19) or (k141_101_46 and k141_110_82 and k141_110_83) or (k141_110_83 and k141_142_15 and k141_27_19).
- GcvH N6-(lipoyl)lysine + Glycine + H+ -> CO2 + S-Aminomethyldihydrolipoylprotein (gcvH) in the cytosol. Glycine-cleavage complex, encoded by k141_123_99 and k141_26_56.
- S-Aminomethyldihydrolipoylprotein (gcvH) + 5,6,7,8-Tetrahydrofolate -> Dihydrolipolprotein (gcvH) + 5,10-Methylenetetrahydrofolate + Ammonium in the cytosol. Glycine cleavage complex, encoded by k141_112_41 and k141_26_56.
- Dihydrolipolprotein (gcvH) + NAD+ <-> GcvH N6-(lipoyl)lysine + H+ + NADH in the cytosol. Glycine-cleavage complex, encoded by k141_26_56 and k141_99_25.

Subsystem: Cofactor and Prosthetic Group Metabolism